CA (cumbof/muODE): TCA cycle VIII (Chlamydia)
Organism: an organism or community that the file does not name
7 reactions and 3 genes.

1. L-Aspartate:2-oxoglutarate aminotransferase, EC 2.6.1.1, 2.6.1.57, 2.6.1.27
   2-Oxoglutarate + L-Aspartate ⇌ L-Glutamate + Oxaloacetate  (cytosol)
   Genes: AAVN02000003_1_179 or AAVN02000007_1_8 or AAVN02000009_1_78

2. L-Phenylalanine:2-oxoglutarate aminotransferase, EC 2.6.1.1, 2.6.1.57, 2.6.1.27
   2-Oxoglutarate + L-Phenylalanine ⇌ L-Glutamate + Phenylpyruvate  (cytosol)
   Genes: AAVN02000003_1_179 or AAVN02000007_1_8 or AAVN02000009_1_78

3. L-Tyrosine:2-oxoglutarate aminotransferase, EC 2.6.1.1, 2.6.1.57, 2.6.1.27
   2-Oxoglutarate + L-Tyrosine ⇌ L-Glutamate + p-hydroxyphenylpyruvate  (cytosol)
   Genes: AAVN02000003_1_179 or AAVN02000007_1_8 or AAVN02000009_1_78

4. L-Cysteine:2-oxoglutarate aminotransferase, EC 2.6.1.1, 2.6.1.57, 2.6.1.27
   2-Oxoglutarate + L-Cysteine ⇌ L-Glutamate + Mercaptopyruvate  (cytosol)
   Genes: AAVN02000003_1_179 or AAVN02000007_1_8 or AAVN02000009_1_78

5. L-Cysteate:2-oxoglutarate aminotransferase, EC 2.6.1.1, 2.6.1.57, 2.6.1.27
   2-Oxoglutarate + L-Cysteate ⇌ L-Glutamate + 3-Sulfopyruvate  (cytosol)
   Genes: AAVN02000003_1_179 or AAVN02000007_1_8 or AAVN02000009_1_78

6. 3-Sulfino-L-alanine:2-oxoglutarate aminotransferase, EC 2.6.1.1, 2.6.1.57, 2.6.1.27
   2-Oxoglutarate + 3-Sulfinoalanine ⇌ L-Glutamate + 3-Sulfinopyruvate  (cytosol)
   Genes: AAVN02000003_1_179 or AAVN02000007_1_8 or AAVN02000009_1_78

7. L-erythro-4-Hydroxyglutamate:2-oxoglutarate aminotransferase, EC 2.6.1.1, 2.6.1.57, 2.6.1.27
   2-Oxoglutarate + (2S,4R)-2-amino-4-hydroxypentanedioate ⇌ L-Glutamate + (2R)-2-hydroxy-4-oxopentanedioate  (cytosol)
   Genes: AAVN02000003_1_179 or AAVN02000007_1_8 or AAVN02000009_1_78